Streptomycin biosynthesis in an organism or community that the file does not name
Subsystem of matlab (SysBioChalmers/nomenclature-toolbox), a genome-scale metabolic model of an organism or community that the file does not name. It holds 5 reactions and 6 genes.
The model file names no subsystems; reactions are grouped by the subsystem or pathway that their identifiers have in BiGG, VMH, KEGG or MetaCyc, so a group may be only a fragment of its pathway.

reaction | equation | compartment | EC | gene rule | PMID
rxn01675_c0: dTTP:alpha-D-glucose-1-phosphate thymidylyltransferase | TTP + Glucose-1-phosphate <=> PPi + dTDPglucose | cytosol | 2.7.7.24 | kb|g.23407.CDS.1633 | -
rxn01997_c0: dTDPglucose 4,6-hydro-lyase | dTDPglucose => H2O + dTDP-4-oxo-6-deoxy-D-glucose | cytosol | 4.2.1.46 | kb|g.23407.CDS.1043 | -
rxn02000_c0: dTDP-4-dehydro-6-deoxy-D-glucose 3,5-epimerase | dTDP-4-oxo-6-deoxy-D-glucose <=> dTDP-4-oxo-L-rhamnose | cytosol | 5.1.3.13 | kb|g.23407.CDS.1492 | -
rxn02003_c0: dTDP-6-deoxy-L-mannose:NADP+ 4-oxidoreductase | NADP + dTDP-rhamnose <=> H+ + NADPH + dTDP-4-oxo-L-rhamnose | cytosol | 1.1.1.133 | kb|g.23407.CDS.1584 or kb|g.23407.CDS.1477 | -
rxn00883_c0: 1D-myo-Inositol 3-phosphate phosphahydrolase | H2O + Inositol 3-phosphate => H+ + Phosphate + L-Inositol | cytosol | 3.1.3.25 | kb|g.23407.CDS.617 | -